urea cycle in an organism or community that the file does not name
Subsystem of Coproplasma_avistercoris_corn_gapFilled_adapted (ParkinsonLab/Chicken_microbiome), a genome-scale metabolic model of an organism or community that the file does not name. It holds 4 reactions and 4 genes.

- CO2 + H2O + 2 ATP + NH3 -> 3 H+ + 2 ADP + Phosphate + Carbamoylphosphate in the cytosol. Carbon-dioxide:ammonia ligase (ADP-forming,carbamate-phosphorylating) (EC 6.3.4.16, 2.7.2.5), encoded by k141_511_2209_5358. KEGG R00149; MetaNetX MNXR96884.
- Carbamoylphosphate + Ornithine <-> H+ + Phosphate + Citrulline in the cytosol. Carbamoyl-phosphate:L-ornithine carbamoyltransferase (EC 2.1.3.3), encoded by k141_511_178_1074. KEGG R01398; MetaNetX MNXR102137.
- ATP + L-Aspartate + Citrulline -> 2 H+ + AMP + PPi + L-Argininosuccinate in the cytosol. L-Citrulline:L-aspartate ligase (AMP-forming) (EC 6.3.4.5), encoded by k141_727_5497_4304. MetaNetX MNXR95949.
- L-Argininosuccinate <-> Fumarate + L-Arginine in the cytosol. 2-(Nomega-L-arginino)succinate arginine-lyase (fumarate-forming) (EC 4.3.2.1), encoded by k141_226_3869_5221. MetaNetX MNXR95948.